Inorganic Ion Transport and Metabolism in an organism or community that the file does not name
Subsystem of SRR9206027.asm1 (Gibbons-Lab/2021_microbiome_course_data), a genome-scale metabolic model of an organism or community that the file does not name. It holds 50 reactions and 53 genes.
The model file names no subsystems; reactions are grouped by the subsystem or pathway that their identifiers have in BiGG, VMH, KEGG or MetaCyc, so a group may be only a fragment of its pathway.

reaction | equation | compartment | EC | gene rule | PMID
CAt6pp: Calcium / sodium antiporter (1:1) | Calcium [cytosol] + Sodium [periplasm] <=> Calcium [periplasm] + Sodium [cytosol] | several | - | k141_54_33 | -
FE2abcpp: Iron (II) transport via ABC system (periplasm) | ATP [cytosol] + Fe2+ [periplasm] + H2O [cytosol] => ADP [cytosol] + Fe2+ [cytosol] + H+ [cytosol] + Phosphate [cytosol] | several | - | k141_131_156 or k141_39_132 | -
FE2t2pp: Iron (II) transport in via proton symport (periplasm) | Fe2+ [periplasm] + H+ [periplasm] => Fe2+ [cytosol] + H+ [cytosol] | several | - | k141_53_20 | -
FE2tpp: Iron (+2) transport in via permease (no H+) | Fe2+ [periplasm] => Fe2+ [cytosol] | several | - | k141_25_22 | -
FE3DCITabcpp: Iron transport from ferric-dicitrate via ABC system (periplasm) | ATP [cytosol] + Fe(III)dicitrate [periplasm] + H2O [cytosol] => ADP [cytosol] + 2 Citrate [cytosol] + Iron (Fe3+) [cytosol] + H+ [cytosol] + Phosphate [cytosol] | several | - | k141_38_10 or (k141_131_200 and k141_38_9) or (k141_38_9 and k141_39_22) | -
FEENTERabcpp: Fe-enterobactin transport via ABC system (periplasm) | ATP [cytosol] + Fe-enterobactin [periplasm] + H2O [cytosol] => ADP [cytosol] + Fe-enterobactin [cytosol] + H+ [cytosol] + Phosphate [cytosol] | several | 3.6.3.34 | k141_38_9 and k141_39_22 | -
FEENTERR1: Fe-enterobactin reduction (Fe(III)-unloading) | FADH2 + 2 Fe-enterobactin => 2 Enterochelin + FAD + 2 Fe2+ + 2 H+ | cytosol | - | - | -
FEENTERtex: Enterochelin transport (secretion periplasm) | Enterochelin [periplasm] + H+ [periplasm] => Enterochelin [extracellular space] + H+ [cytosol] | several | - | - | -
FEROpp: Ferroxidase | 4 Fe2+ + 4 H+ + O2 => 4 Iron (Fe3+) + 2 H2O | periplasm | 1.16.3.1 | - | -
FE3abcpp: Iron (III) transport via ABC system (periplasm to cytoplasm) | ATP [cytosol] + Iron (Fe3+) [periplasm] + H2O [cytosol] => ADP [cytosol] + Iron (Fe3+) [cytosol] + H+ [cytosol] + Phosphate [cytosol] | several | 3.6.3.30 | k141_101_54 or k141_98_300 or (k141_101_54 and k141_37_49) | -
H2SO: Hydrogen sulfide oxidation | Hydrogen sulfide + 2 O2 => 2 H+ + Sulfate | cytosol | - | none (spontaneous) | -
HG2abcpp: Mercury (Hg+2) ABC transporter (periplasm) | ATP [cytosol] + H2O [cytosol] + Mercury charged 2 [cytosol] => ADP [cytosol] + H+ [cytosol] + Mercury charged 2 [periplasm] + Phosphate [cytosol] | several | - | k141_96_92 | -
MG2tpp: Magnesium (+2) transport in via diffusion | Magnesium [periplasm] => Magnesium [cytosol] | several | - | k141_132_209 or k141_50_10 | -
MG2uabcpp: Magnesium (Mg+2) ABC transporter (ubtake, periplasm) | ATP [cytosol] + H2O [cytosol] + Magnesium [periplasm] => ADP [cytosol] + H+ [cytosol] + Magnesium [cytosol] + Phosphate [cytosol] | several | 3.6.3.2 | k141_32_19 or k141_96_115 or (k141_118_117 and k141_132_209) | -
MN2tpp: Manganese transport in via permease (no H+) | Manganese [periplasm] => Manganese [cytosol] | several | - | k141_25_22 | -
MNabc_1: Manganese Mn2 transport via ABC system periplasm | ATP [cytosol] + H2O [cytosol] + Manganese [periplasm] => ADP [cytosol] + H+ [cytosol] + Manganese [cytosol] + Phosphate [cytosol] | several | 3.6.3.35 | k141_39_132 or k141_81_10 or k141_96_213 or k141_98_23 | -
NAt3pp: Sodium transport out via proton antiport (cytoplasm to periplasm) | H+ [periplasm] + Sodium [cytosol] => H+ [cytosol] + Sodium [periplasm] | several | - | k141_103_79 or k141_162_111 or k141_86_41 or k141_99_52 | -
NH4tpp: Ammonia reversible transport (periplasm) | Ammonium [periplasm] <=> Ammonium [cytosol] | several | - | k141_161_21 (can also be spontaneous) | -
O2tpp: O2 transport via diffusion (periplasm) | O2 [periplasm] <=> O2 [cytosol] | several | - | none (spontaneous) | -
PIt2rpp: Phosphate reversible transport via symport (periplasm) | H+ [periplasm] + Phosphate [periplasm] => H+ [cytosol] + Phosphate [cytosol] | several | - | k141_103_80 | -
PItpp: Phosphate export via facillated diffusion (periplasm) | Phosphate [cytosol] => Phosphate [periplasm] | several | - | k141_96_111 | -
PIuabcpp: Phosphate transport via ABC system (uptake, periplasm) | ATP [cytosol] + H2O [cytosol] + Phosphate [periplasm] => ADP [cytosol] + H+ [cytosol] + 2 Phosphate [cytosol] | several | 3.6.3.27 | k141_153_31 and k141_153_32 and k141_153_33 | -
SALCHS4FEabcpp: Salmochelin S4 Fe III transport via ABC system periplasm | ATP [cytosol] + H2O [cytosol] + Salmochelin-S4-Fe-III [periplasm] => ADP [cytosol] + H+ [cytosol] + Phosphate [cytosol] + Salmochelin-S4-Fe-III [cytosol] | several | - | k141_38_9 and k141_39_22 | -
SALCHS4FER1: Salmochelin S4 Fe III reduction Fe III unloading | FADH2 + 2 Salmochelin-S4-Fe-III => FAD + 2 Fe2+ + 4 H+ + 2 Salmochelin-S4 | cytosol | - | - | -
SALCHS4tex: Salmochelin S4 transport secretion periplasm | H+ [periplasm] + Salmochelin-S4 [periplasm] => H+ [cytosol] + Salmochelin-S4 [extracellular space] | several | - | - | -
SELTt: Selenite transport via diffusion, cytosol | Selenite [extracellular space] <=> Selenite [cytosol] | several | - | - | -
SELtpp: Selenate transport via proton symport (periplasm) | 2 H+ [periplasm] + Selenate [periplasm] => 2 H+ [cytosol] + Selenate [cytosol] | several | - | k141_143_4 | -
SO4t2pp: Sulfate transport in via proton symport (periplasm to cytoplasm) | H+ [periplasm] + Sulfate [periplasm] => H+ [cytosol] + Sulfate [cytosol] | several | - | k141_98_101 | -
SULabcpp: Sulfate transport via ABC system (periplasm) | ATP [cytosol] + H2O [cytosol] + Sulfate [periplasm] => ADP [cytosol] + H+ [cytosol] + Phosphate [cytosol] + Sulfate [cytosol] | several | 3.6.3.25 | k141_131_110 or k141_131_200 or k141_143_4 or k141_153_32 or k141_39_22 or (k141_131_110 and k141_153_32) | -
TSULabcpp: Thiosulfate transport via ABC system (periplasm) | ATP [cytosol] + H2O [cytosol] + Thiosulfate [periplasm] => ADP [cytosol] + H+ [cytosol] + Phosphate [cytosol] + Thiosulfate [cytosol] | several | 3.6.3.25 | k141_131_200 or k141_143_4 | -
CD2abcpp: Cadmium (Cd+2) ABC transporter (periplasm) | ATP [cytosol] + Cadmium [cytosol] + H2O [cytosol] => ADP [cytosol] + Cadmium [periplasm] + H+ [cytosol] + Phosphate [cytosol] | several | 3.6.3.3, 3.6.3.46 | k141_96_92 | -
CD2tpp: Cadmium (+2) transport in via permease (no H+) | Cadmium [periplasm] => Cadmium [cytosol] | several | - | k141_25_22 | -
CLt3_2pp: Chloride transport out via proton antiport (2:1) (periplasm) | 2 Chloride [cytosol] + H+ [periplasm] => 2 Chloride [periplasm] + H+ [cytosol] | several | - | k141_103_94 or k141_66_94 | -
CLtipp: Chloride ion transport in via diffusion (periplasm) | Chloride [periplasm] => Chloride [cytosol] | several | - | - | -
COBALT2abcpp: Cobalt (Co+2) ABC transporter (periplasm) | ATP [cytosol] + Co2+ [cytosol] + H2O [cytosol] => ADP [cytosol] + Co2+ [periplasm] + H+ [cytosol] + Phosphate [cytosol] | several | - | k141_131_200 or k141_96_92 | -
COBALT2tpp: Cobalt transport in via permease (no H+) | Co2+ [periplasm] => Co2+ [cytosol] | several | - | k141_25_22 or k141_50_10 | -
Cobalt2abcppI: Cobalt II transport via ABC system periplasm I | ATP [cytosol] + Co2+ [periplasm] + H2O [cytosol] => ADP [cytosol] + Co2+ [cytosol] + H+ [cytosol] + Phosphate [cytosol] | several | - | k141_131_200 or k141_162_103 | -
CU2abcpp: Copper (Cu+2) ABC transporter (periplasm) | ATP [cytosol] + Copper [cytosol] + H2O [cytosol] => ADP [cytosol] + Copper [periplasm] + H+ [cytosol] + Phosphate [cytosol] | several | 3.6.3.4 | k141_64_154 or k141_96_92 | -
CU2tpp: Copper transport in via permease (no H+) | Copper [periplasm] => Copper [cytosol] | several | - | k141_25_22 | -
Kabcpp: Potassium ABC transporter (periplasm) | ATP [cytosol] + H2O [cytosol] + Potassium [periplasm] => ADP [cytosol] + H+ [cytosol] + Potassium [cytosol] + Phosphate [cytosol] | several | 3.6.3.10, 3.6.3.12 | (k141_113_2 and k141_113_3) or (k141_113_2 and k141_113_3 and k141_113_4) or (k141_113_2 and k141_113_3 and k141_113_4 and k141_113_6) | -
Kt3pp: Potassium transport out via proton antiport (periplasm) | H+ [periplasm] + Potassium [cytosol] => H+ [cytosol] + Potassium [periplasm] | several | - | k141_103_18 or k141_103_79 or k141_132_165 or k141_25_39 or k141_48_9 | -
Kt2pp: Potassium transport in via proton symport (periplasm) | H+ [periplasm] + Potassium [periplasm] => H+ [cytosol] + Potassium [cytosol] | several | - | k141_103_110 or k141_118_106 or k141_118_115 or k141_132_134 | -
NI2abcpp: Nickle (Ni+2) ABC transporter (periplasm) | ATP [cytosol] + H2O [cytosol] + Nickel [cytosol] => ADP [cytosol] + H+ [cytosol] + Nickel [periplasm] + Phosphate [cytosol] | several | 3.6.3.24 | k141_96_92 | -
NI2tpp: Nickel (+2) transport in via permease (no H+) | Nickel [periplasm] => Nickel [cytosol] | several | - | k141_50_10 | -
NI2uabcpp: Nickel transport via ABC system (uptake, periplasm) | ATP [cytosol] + H2O [cytosol] + Nickel [periplasm] => ADP [cytosol] + H+ [cytosol] + Nickel [cytosol] + Phosphate [cytosol] | several | 3.6.3.24 | k141_120_99 or k141_129_7 or k141_131_200 or k141_32_19 | -
NO2t2rpp: Nitrite transport in via proton symport, reversible (periplasm) | H+ [periplasm] + Nitrite [periplasm] => H+ [cytosol] + Nitrite [cytosol] | several | - | k141_132_126 | -
NO3t7pp: Nitrate transport in via nitrite antiport (periplasm) | Nitrite [cytosol] + Nitrate [periplasm] => Nitrite [periplasm] + Nitrate [cytosol] | several | - | - | -
ZN2abcpp: Zinc (Zn+2) ABC transporter, efflux (periplasm) | ATP [cytosol] + H2O [cytosol] + Zinc [cytosol] => ADP [cytosol] + H+ [cytosol] + Phosphate [cytosol] + Zinc [periplasm] | several | 3.6.3.5 | k141_96_92 | -
ZN2tpp: Zinc transport in via permease (no H+) | Zinc [periplasm] => Zinc [cytosol] | several | - | k141_25_22 | -
ZNabcpp: Zinc (Zn+2) transport via ABC system (periplasm) | ATP [cytosol] + H2O [cytosol] + Zinc [periplasm] => ADP [cytosol] + H+ [cytosol] + Phosphate [cytosol] + Zinc [cytosol] | several | 3.6.3.5 | k141_81_10 or k141_98_23 or (k141_39_132 and k141_98_23) | -

Genes: k141_54_33, k141_96_92, k141_25_22, k141_103_94, k141_66_94, k141_131_200, k141_50_10, k141_64_154, k141_162_103, k141_131_156, k141_39_132, k141_53_20, k141_38_10, k141_38_9, k141_39_22, k141_101_54, k141_98_300, k141_37_49, k141_113_2, k141_113_3, k141_113_4, k141_113_6, k141_103_110, k141_118_106, k141_118_115, k141_132_134, k141_103_18, k141_103_79, k141_132_165, k141_25_39, k141_48_9, k141_132_209, k141_32_19, k141_96_115, k141_118_117, k141_81_10, k141_96_213, k141_98_23, k141_162_111, k141_86_41, k141_99_52, k141_161_21, k141_120_99, k141_129_7, k141_132_126, k141_103_80, k141_96_111, k141_153_31, k141_153_32, k141_153_33, k141_143_4, k141_98_101, k141_131_110